Nucleotide interconversion in Lactobacillus crispatus MV 3A US
Subsystem of AGORA2 Lactobacillus crispatus MV 3A US, a genome-scale metabolic model of Lactobacillus crispatus MV 3A US, version 2.01. It holds 57 reactions and 50 genes.
Reactions are grouped by the subsystem they have in other AGORA2 strains.

1. 2,3-Cyclic UMP 3-nucleotidohydrolase (23PDE2), EC 3.1.4.16
   2,3-cyclic UMP(1-) + H2O -> 3-UMP(2-) + H+  (cytoplasm)
   Genes: HMPREF0508_RS03230 or WP_005724201.1

2. 2,3-Cyclic CMP 3-nucleotidohydrolase (23PDE4), EC 3.1.4.16
   2,3-Cyclic CMP + H2O -> 3-cmp + H+  (cytoplasm)
   Genes: HMPREF0508_RS03230 or WP_005724201.1

3. 2,3-Cyclic AMP 3-nucleotidohydrolase (23PDE7), EC 3.1.4.16
   2,3-Cyclic AMP + H2O -> 3-AMP(2-) + H+  (cytoplasm)
   Genes: HMPREF0508_RS03230 or WP_005724201.1

4. 2,3-Cyclic GMP 3-nucleotidohydrolase (23PDE9), EC 3.1.4.16
   2,3-Cyclic GMP + H2O -> 3-GMP + H+  (cytoplasm)
   Genes: WP_005724201.1 or HMPREF0508_RS03230

5. Adenylate Kinase (ADK1), EC 2.7.4.3
   AMP + ATP <-> 2 ADP  (cytoplasm)
   Genes: 575597.3.1478_17.peg

6. adenylate kinase (dTTP) (ADK10)
   AMP + dTTP <-> ADP + dTDP  (cytoplasm)
   Genes: 575597.3.1478_17.peg

7. adenylate kinase (Inorganic triphosphate) (ADK2), EC 2.7.4.3
   AMP + triphosphate(5-) <-> ADP + Diphosphate  (cytoplasm)
   Genes: HMPREF0508_RS07530 or WP_005725339.1

8. Adentylate Kinase (GTP) (ADK3), EC 2.7.4.10, 2.7.4.4
   AMP + GTP <-> ADP + GDP  (cytoplasm)
   Genes: 575597.3.1478_17.peg

9. Adenylate Cyclase (ADNCYC), EC 4.6.1.1
   ATP -> 3,5-cyclic AMP(1-) + Diphosphate  (cytoplasm)
   Genes: WP_005721521.1 or HMPREF0508_RS07350 or WP_005721521.1 or HMPREF0508_RS07350

10. 3, 5-Cyclic-Nucleotide Phosphodiesterase (PDE1), EC 3.1.4.17, 3.1.4.53
   3,5-cyclic AMP(1-) + H2O -> AMP + H+  (cytoplasm)
   Genes: WP_005722382.1

11. Adenosine Kinase (ADNK1), EC 2.7.1.20, 2.7.1.74
   Adenosine + ATP -> ADP + AMP + H+  (cytoplasm)
   Genes: WP_005721156.1 or HMPREF0508_RS08730

12. ADPribose Diphosphatase (ADPRDP), EC 3.6.1.13
   ADPribose + H2O -> AMP + 2 H+ + alpha-D-Ribose 5-phosphate  (cytoplasm)
   Genes: E6A57_RS04780 or E6A57_RS04310 or HMPREF0508_RS00860 or HMPREF0508_RS01445

13. AMP nucleosidase (AMPN), EC 3.2.2.4
   AMP + H2O -> Adenine + alpha-D-Ribose 5-phosphate  (cytoplasm)
   Genes: WP_005718530.1

14. adenine deaminase (ADD), EC 3.5.4.2
   Adenine + H2O + H+ -> Hypoxanthine + Ammonium  (cytoplasm)
   Genes: HMPREF0508_RS08650 or WP_005719910.1

15. 3, 5-Bisphosphate Nucleotidase (BPNT), EC 3.1.3.7, 3.1.3.97
   H2O + adenosine 3,5-bismonophosphate(4-) -> AMP + phosphate  (cytoplasm)

16. 3,5-Cyclic-nucleotide 5-nucleotidohydrolase (CNNH)
   3,5-Cyclic nucleotide + H2O <-> Nucleoside 5-phosphate  (cytoplasm)
   Genes: WP_005722382.1

17. CTP Synthase (NH3) (CTPS1), EC 6.3.4.2
   ATP + Ammonium + UTP -> ADP + CTP + 2 H+ + phosphate  (cytoplasm)
   Genes: HMPREF0508_RS07900

18. adenylate kinase (CTP) (ADK5)
   AMP + CTP <-> ADP + CDP  (cytoplasm)
   Genes: 575597.3.1478_17.peg

19. Cytidylate Kinase (CMP) (CYTK1), EC 2.7.4.14, 2.7.4.25
   ATP + CMP <-> ADP + CDP  (cytoplasm)
   Genes: HMPREF0508_RS03295 or WP_005720177.1

20. Ribonucleoside-Diphosphate Reductase (CDP) (RNDR3), EC 1.17.4.1
   CDP + Reduced thioredoxin -> dCDP + H2O + Oxidized thioredoxin  (cytoplasm)
   Genes: HMPREF0508_RS02155 and HMPREF0508_RS02150 and (HMPREF0508_RS08920 or HMPREF0508_RS02160)

21. adenylate kinase (dCTP) (ADK8)
   AMP + dCTP <-> ADP + dCDP  (cytoplasm)
   Genes: 575597.3.1478_17.peg

22. Cytidylate Kinase (dCMP) (CYTK2), EC 2.7.4.13, 2.7.4.14, 2.7.4.25
   ATP + dCMP <-> ADP + dCDP  (cytoplasm)
   Genes: WP_005720177.1 or HMPREF0508_RS03295

23. ribonucleoside-triphosphate reductase (CTP) (RNTR3), EC 1.17.4.2
   CTP + Reduced thioredoxin -> dCTP + H2O + Oxidized thioredoxin  (cytoplasm)
   Genes: HMPREF0508_RS10020

24. ITPcytidine 5-phosphotransferase (CYTDK3), EC 2.7.4.14
   Cytidine + ITP(3-) -> CMP + H+ + IDP(3-)  (cytoplasm)
   Genes: WP_005720177.1 or HMPREF0508_RS03295

25. Deoxyadenosine Deaminase (DADA), EC 3.5.4.4
   2-deoxyadenosine + H2O + H+ -> Deoxyinosine + Ammonium  (cytoplasm)
   Genes: HMPREF0508_RS08605 or WP_005722239.1

26. Deoxyadenosine Kinase (DADNK), EC 2.7.1.145, 2.7.1.74, 2.7.1.76
   ATP + 2-deoxyadenosine -> ADP + dAMP(2-) + H+  (cytoplasm)
   Genes: (HMPREF0508_RS02735 or HMPREF0508_RS02740) and (HMPREF0508_RS02735 or E6A57_RS09805 or E6A57_RS09810 or HMPREF0508_RS02740)

27. ATP:AMP Phosphotransferase Ec:2.7.4.11 (r0345)
   ATP + dAMP(2-) <-> ADP + dADP  (cytoplasm)
   Genes: HMPREF0508_RS07530 or WP_005725339.1

28. adenylate kinase (dATP) (ADK7)
   AMP + dATP <-> ADP + dADP  (cytoplasm)
   Genes: 575597.3.1478_17.peg

29. guanylate kinase (GMPdATP) (GK2), EC 2.7.4.8
   dATP + GMP <-> dADP + GDP  (cytoplasm)
   Genes: HMPREF0508_RS04185 or gmk or HMPREF0508_RS08950 or WP_005723830.1

30. Deoxyuridine Kinase (ATP:Deoxyuridine) (DURIK1), EC 2.7.1.145, 2.7.1.21
   ATP + Deoxyuridine -> ADP + dUMP + H+  (cytoplasm)
   Genes: WP_005724537.1 or HMPREF0508_RS00550

31. Thymidylate Synthase (TMDS), EC 2.1.1.45
   dUMP + 5,10-Methylenetetrahydrofolate -> 7,8-Dihydrofolate + dTMP  (cytoplasm)
   Genes: 575597.3.73_20.peg

32. DTMP Kinase (DTMPK), EC 2.7.4.12, 2.7.4.13, 2.7.4.9
   ATP + dTMP -> ADP + dTDP  (cytoplasm)
   Genes: HMPREF0508_RS09500 or WP_005725560.1

33. ATP:dUMP Phosphotransferase (URIDK3), EC 3.2.1.18
   ATP + dUMP <-> ADP + dUDP  (cytoplasm)
   Genes: HMPREF0508_RS08950 or WP_005723830.1 or HMPREF0508_RS04185 or gmk or WP_005725560.1

34. adenylate kinase (dUTP) (ADK11)
   AMP + dUTP <-> ADP + dUDP  (cytoplasm)
   Genes: 575597.3.1478_17.peg

35. Guanosine ribohydrolase (GNNUC), EC 3.2.2.1
   Guanosine + H2O -> Guanine + D-ribose  (cytoplasm)
   Genes: HMPREF0508_RS08625 or HMPREF0508_RS07090 or HMPREF0508_RS01085

36. Inosine hydrolase (INSH), EC 3.2.2.8
   H2O + Inosine -> Hypoxanthine + D-ribose  (cytoplasm)
   Genes: HMPREF0508_RS08625 or HMPREF0508_RS07090 or HMPREF0508_RS01085 or WP_005721158.1

37. ATP:nucleoside-phosphate phosphotransferase (NPPH)
   ATP + Nucleoside phosphate <-> ADP + Nucleoside diphosphate  (cytoplasm)
   Genes: HMPREF0508_RS04185 or gmk or HMPREF0508_RS08950 or WP_005723830.1

38. NTP phosphohydrolase (NTPPH)
   H2O + Nucleoside triphosphate <-> H+ + Nucleoside diphosphate + phosphate  (cytoplasm)
   Genes: WP_005724235.1

39. 3, 5-Cyclic-Nucleotide Phosphodiesterase (PDE4), EC 3.1.4.17, 3.1.4.35
   3,5-cyclic GMP(1-) + H2O -> GMP + H+  (cytoplasm)
   Genes: WP_005722382.1

40. Guanylate Kinase (GMP:ATP) (GK1), EC 2.7.4.8
   ATP + GMP <-> ADP + GDP  (cytoplasm)
   Genes: HMPREF0508_RS04185 or gmk or WP_005723830.1 or HMPREF0508_RS08950 or gmk or HMPREF0508_RS04185 or HMPREF0508_RS08950 or WP_005723830.1

41. GMP Reductase (GMPR), EC 1.7.1.7
   GMP + 2 H+ + NADPH -> IMP + NADP+ + Ammonium  (cytoplasm)
   Genes: 575597.3.624.peg

42. Adenylosuccinate Synthase (ADSS), EC 6.3.4.4
   L-aspartate + GTP + IMP -> N6-(1,2-Dicarboxyethyl)-AMP + GDP + 2 H+ + phosphate  (cytoplasm)
   Genes: 575597.3.623.peg

43. IMP Dehydrogenase (IMPD), EC 1.1.1.205
   H2O + IMP + NAD+ -> H+ + NADH + Xanthosine 5-phosphate  (cytoplasm)
   Genes: 575597.3.1409_19.peg or 575597.3.1542_19.peg

44. GMP Synthase (GMPS2), EC 6.3.5.2
   ATP + L-glutamine + H2O + Xanthosine 5-phosphate -> AMP + L-glutamate + GMP + 2 H+ + Diphosphate  (cytoplasm)
   Genes: 575597.3.1580_17.peg

45. Ribonucleoside-Diphosphate Reductase (ADP) (RNDR1), EC 1.17.4.1
   ADP + Reduced thioredoxin -> dADP + H2O + Oxidized thioredoxin  (cytoplasm)
   Genes: (HMPREF0508_RS08920 or HMPREF0508_RS02160) and HMPREF0508_RS02155 and HMPREF0508_RS02150

46. Ribonucleoside-Diphosphate Reductase (GDP) (RNDR2), EC 1.17.4.1
   GDP + Reduced thioredoxin -> dGDP + H2O + Oxidized thioredoxin  (cytoplasm)
   Genes: (HMPREF0508_RS02160 or HMPREF0508_RS08920) and HMPREF0508_RS02150 and HMPREF0508_RS02155

47. adenylate kinase (dGTP) (ADK9)
   AMP + dGTP <-> ADP + dGDP  (cytoplasm)
   Genes: 575597.3.1478_17.peg

48. Deoxyguanylate Kinase (dGMP:ATP) (DGK1), EC 2.7.4.12, 2.7.4.13, 2.7.4.8
   ATP + dGMP <-> ADP + dGDP  (cytoplasm)
   Genes: HMPREF0508_RS08950 or WP_005723830.1 or gmk or HMPREF0508_RS04185 or HMPREF0508_RS04185 or gmk or HMPREF0508_RS08950 or WP_005723830.1

49. Ribonucleoside-Diphosphate Reductase (UDP) (RNDR4), EC 1.17.4.1
   Reduced thioredoxin + UDP -> dUDP + H2O + Oxidized thioredoxin  (cytoplasm)
   Genes: (HMPREF0508_RS08920 or HMPREF0508_RS02160) and HMPREF0508_RS02150 and HMPREF0508_RS02155

50. ribonucleoside-triphosphate reductase (ATP) (RNTR1), EC 1.17.4.2
   ATP + Reduced thioredoxin -> dATP + H2O + Oxidized thioredoxin  (cytoplasm)
   Genes: HMPREF0508_RS10020

51. ribonucleoside-triphosphate reductase (GTP) (RNTR2), EC 1.17.4.2
   GTP + Reduced thioredoxin -> dGTP + H2O + Oxidized thioredoxin  (cytoplasm)
   Genes: HMPREF0508_RS10020

52. ribonucleoside-triphosphate reductase (UTP) (RNTR4), EC 1.17.4.2
   Reduced thioredoxin + UTP -> dUTP + H2O + Oxidized thioredoxin  (cytoplasm)
   Genes: HMPREF0508_RS10020

53. Thymidine Kinase (ATP:Thymidine) (TMDK1), EC 2.7.1.145, 2.7.1.21
   ATP + Thymidine -> ADP + dTMP + H+  (cytoplasm)
   Genes: WP_005724537.1 or HMPREF0508_RS00550

54. UMP Kinase (UMPK), EC 2.7.4.14, 2.7.4.22, 2.7.4.4
   ATP + UMP <-> ADP + UDP  (cytoplasm)
   Genes: WP_005725339.1 or HMPREF0508_RS07530 or gmk or HMPREF0508_RS04185 or HMPREF0508_RS08950 or WP_005723830.1

55. Uridine triphosphate:AMP phosphotransferase (UTPATPT), EC 2.7.4.10
   AMP + UTP <-> ADP + UDP  (cytoplasm)
   Genes: 575597.3.1478_17.peg

56. Xanthosine hydrolase (XTSNH), EC 3.2.2.8
   H2O + xanthosine -> D-ribose + Xanthine  (cytoplasm)
   Genes: HMPREF0508_RS07090 or HMPREF0508_RS08625 or HMPREF0508_RS01085

57. ATP:Deoxyguanosine 5-Phosphotransferase (r0456), EC 2.7.1.113
   ATP + Deoxyguanosine -> ADP + dGMP + H+  (cytoplasm)
   Genes: ((HMPREF0508_RS02735 or HMPREF0508_RS02740) and (HMPREF0508_RS02735 or E6A57_RS09805 or HMPREF0508_RS02740 or E6A57_RS09810)) or HMPREF0508_RS02740 or HMPREF0508_RS02735

Genes: HMPREF0508_RS03230, WP_005724201.1, HMPREF0508_RS08650, WP_005719910.1, 575597.3.1478_17.peg, HMPREF0508_RS07530, WP_005725339.1, WP_005721521.1, HMPREF0508_RS07350, WP_005721156.1, HMPREF0508_RS08730, E6A57_RS04780, E6A57_RS04310, HMPREF0508_RS00860, HMPREF0508_RS01445, 575597.3.623.peg, WP_005718530.1, WP_005722382.1, HMPREF0508_RS07900, WP_005720177.1, HMPREF0508_RS03295, HMPREF0508_RS08605, WP_005722239.1, HMPREF0508_RS02735, HMPREF0508_RS02740, E6A57_RS09805, E6A57_RS09810, HMPREF0508_RS08950, WP_005723830.1, gmk, HMPREF0508_RS04185, HMPREF0508_RS09500, WP_005725560.1, WP_005724537.1, HMPREF0508_RS00550, 575597.3.624.peg, 575597.3.1580_17.peg, HMPREF0508_RS08625, HMPREF0508_RS07090, HMPREF0508_RS01085, 575597.3.1409_19.peg, 575597.3.1542_19.peg, WP_005721158.1, WP_005724235.1, HMPREF0508_RS08920, HMPREF0508_RS02160, HMPREF0508_RS02155, HMPREF0508_RS02150, HMPREF0508_RS10020, 575597.3.73_20.peg